8-amino-7-oxononanoate biosynthesis IV in an organism or community that the file does not name
Subsystem of filtered-Reactions.tbl (DriesClose/Validation-PaRMMoSaHN), a genome-scale metabolic model of an organism or community that the file does not name. It holds 27 reactions and 4 genes.

reaction | equation | compartment | EC | gene rule | PMID
Dodecanoyl-[acyl-carrier protein]:malonyl-CoA C-acyltransferase(decarboxylating, oxoacyl- and enoyl-reducing) | H+ + NADH + (2E)-Dodecenoyl-[acp] -> NAD + Dodecanoyl-ACP | cytosol | 1.3.1.9 | KDHFCO_02875 or KDHFCO_09475 | -
(3R)-3-Hydroxybutanoyl-[acyl-carrier-protein] hydro-lyase | (R)-3-Hydroxybutanoyl-[acyl-carrier protein] -> H2O + But-2-enoyl-[acyl-carrier protein] | cytosol | 4.2.1.59, 4.2.1.58, 4.2.1.60, 4.2.1.61 | KDHFCO_02870 or KDHFCO_09235 | -
Butyryl-[acyl-carrier protein]:malonyl-CoA C-acyltransferase(decarboxylating, oxoacyl- and enoyl-reducing) | H+ + NADH + But-2-enoyl-[acyl-carrier protein] -> NAD + Butyryl-ACP | cytosol | 1.3.1.9 | KDHFCO_02875 or KDHFCO_09475 | -
3-hydroxyacyl-[acyl-carrier-protein] dehydratase (n-C4:0) | (R)-3-Hydroxyacyl-[acyl-carrier protein] <-> H2O + But-2-enoyl-[acyl-carrier protein] | cytosol | 4.2.1.59, 4.2.1.58, 4.2.1.60, 4.2.1.61 | KDHFCO_02870 or KDHFCO_09235 | -
(3R)-3-Hydroxybutanoyl-[acyl-carrier-protein] hydro-lyase | D-3-Hydroxyhexanoyl-[acp] <-> H2O + (2E)-Hexenoyl-[acp] | cytosol | 4.2.1.59, 4.2.1.58, 4.2.1.60, 4.2.1.61 | KDHFCO_02870 or KDHFCO_09235 or KDHFCO_09475 | -
Hexanoyl-[acyl-carrier protein]:malonyl-CoA C-acyltransferase(decarboxylating, oxoacyl- and enoyl-reducing) | H+ + NADH + (2E)-Hexenoyl-[acp] -> NAD + Hexanoyl-ACP | cytosol | 1.3.1.9 | KDHFCO_02875 or KDHFCO_09475 | -
(3R)-3-Hydroxypalmitoyl-[acyl-carrier-protein] hydro-lyase | R-3-hydroxypalmitoyl-acyl-carrierprotein- <-> H2O + (2E)-Hexadecenoyl-[acp] | cytosol | 4.2.1.59, 4.2.1.58, 4.2.1.60, 4.2.1.61 | KDHFCO_02870 or KDHFCO_09235 or KDHFCO_09475 | -
Hexadecanoyl-[acyl-carrier protein]:malonyl-CoA C-acyltransferase(decarboxylating, oxoacyl- and enoyl-reducing) | H+ + NADH + (2E)-Hexadecenoyl-[acp] -> NAD + hexadecanoyl-acp | cytosol | 1.3.1.9 | KDHFCO_02875 or KDHFCO_09475 | -
trans hexadecenoyl-[acp] reductase | H+ + NADH + (2E)-Hexadecenoyl-[acp] -> NAD + Palmitoyl-ACP | cytosol | 1.3.1.9 | KDHFCO_02875 | -
(3R)-3-Hydroxybutanoyl-[acyl-carrier-protein] hydro-lyase | (R)-3-Hydroxydecanoyl-[acyl-carrier protein] <-> H2O + (2E)-Decenoyl-[acp] | cytosol | 4.2.1.59, 4.2.1.58, 4.2.1.60, 4.2.1.61 | KDHFCO_02870 or KDHFCO_09235 or KDHFCO_09475 | -
Decanoyl-[acyl-carrier protein]:malonyl-CoA C-acyltransferase(decarboxylating, oxoacyl- and enoyl-reducing) | H+ + NADH + (2E)-Decenoyl-[acp] -> NAD + Decanoyl-ACP | cytosol | 1.3.1.9 | KDHFCO_02875 or KDHFCO_09475 | -
(3R)-3-Hydroxybutanoyl-[acyl-carrier-protein] hydro-lyase | (R)-3-Hydroxyoctanoyl-[acyl-carrier protein] -> H2O + (2E)-Octenoyl-[acp] | cytosol | 4.2.1.59, 4.2.1.58, 4.2.1.60, 4.2.1.61 | KDHFCO_02870 or KDHFCO_09235 or KDHFCO_09475 | -
Octanoyl-[acyl-carrier protein]:malonyl-CoA C-acyltransferase(decarboxylating, oxoacyl- and enoyl-reducing) | H+ + NADH + (2E)-Octenoyl-[acp] -> NAD + Octanoyl-ACP | cytosol | 1.3.1.9 | KDHFCO_02875 or KDHFCO_09475 | -
(3R)-3-Hydroxypalmitoyl-[acyl-carrier-protein] hydro-lyase | HMA <-> H2O + (2E)-Tetradecenoyl-[acp] | cytosol | 4.2.1.59, 4.2.1.58, 4.2.1.60, 4.2.1.61 | KDHFCO_02870 or KDHFCO_09235 or KDHFCO_09475 | -
Tetradecanoyl-[acyl-carrier protein]:malonyl-CoA C-acyltransferase(decarboxylating, oxoacyl- and enoyl-reducing) | H+ + NADH + (2E)-Tetradecenoyl-[acp] -> NAD + Myristoyl-ACP | cytosol | 1.3.1.9 | KDHFCO_02875 or KDHFCO_09475 | -
acyl-[acyl-carrier-protein]:NAD+ oxidoreductase | H+ + NADH + trans-2,3-Dehydroacyl-[acyl-carrier protein] -> NAD + Acyl-[acyl-carrier protein] | cytosol | 1.3.1.9 | KDHFCO_02875 | -
(3R)-3-Hydroxypalmitoyl-[acyl-carrier protein] hydro-lyase | R-3-hydroxypalmitoyl-acyl-carrierprotein- <-> H2O + 2-Hexadecenoyl-[acyl-carrier protein] | cytosol | 4.2.1.59, 4.2.1.58, 4.2.1.60, 4.2.1.61 | KDHFCO_02870 or KDHFCO_09235 | -
rxn07579 | H+ + NADH + (2E)-Octadecenoyl-[acp] -> NAD + Stearoyl-[acyl-carrier protein] | cytosol | 1.3.1.9 | KDHFCO_02875 | -
3-hydroxyacyl-[acyl-carrier-protein] dehydratase (n-C12:1) | (R)-3-hydroxy-cis-dodec-5-enoyl-[acyl-carrier protein] -> H2O + trans-3-cis-5-dodecenoyl-[acyl-carrier protein] | cytosol | 4.2.1.59, 4.2.1.58, 4.2.1.60, 4.2.1.61 | KDHFCO_02870 or KDHFCO_09235 | -
enoyl-[acyl-carrier-protein] reductase (NADH) (n-C12:1) | H+ + NADH + trans-3-cis-5-dodecenoyl-[acyl-carrier protein] <-> NAD + cis-dodec-5-enoyl-[acyl-carrier protein] | cytosol | 1.3.1.9 | KDHFCO_02875 | -
3-hydroxyacyl-[acyl-carrier-protein] dehydratase (n-C14:1) | (R)-3-hydroxy-cis-myristol-7-eoyl-[acyl-carrier protein] -> H2O + trans-3-cis-7-myristoleoyl-[acyl-carrier protein] | cytosol | 4.2.1.59, 4.2.1.58, 4.2.1.60, 4.2.1.61 | KDHFCO_02870 or KDHFCO_09235 | -
enoyl-[acyl-carrier-protein] reductase (NADH) (n-C14:1) | H+ + NADH + trans-3-cis-7-myristoleoyl-[acyl-carrier protein] <-> NAD + Tetradecenoyl-ACP | cytosol | 1.3.1.9 | KDHFCO_02875 | -
3-hydroxyacyl-[acyl-carrier-protein] dehydratase (n-C16:1) | (R)-3-hydroxy-cis-palm-9-eoyl-[acyl-carrier protein] -> H2O + trans-3-cis-9-palmitoleoyl-[acyl-carrier protein] | cytosol | 4.2.1.59, 4.2.1.58, 4.2.1.60, 4.2.1.61 | KDHFCO_02870 or KDHFCO_09235 | -
enoyl-[acyl-carrier-protein] reductase (NADH) (n-C16:1) | H+ + NADH + trans-3-cis-9-palmitoleoyl-[acyl-carrier protein] <-> NAD + Hexadecenoyl-ACP | cytosol | 1.3.1.9 | KDHFCO_02875 | -
3-hydroxyacyl-[acyl-carrier-protein] dehydratase (n-C18:0) | R-3-Hydroxyoctadecanoyl-acyl-carrierprotein- -> H2O + trans-octadec-2-enoyl-[acyl-carrier protein] | cytosol | 4.2.1.59, 4.2.1.58, 4.2.1.60, 4.2.1.61 | KDHFCO_02870 or KDHFCO_09235 | -
3-hydroxyacyl-[acyl-carrier-protein] dehydratase (n-C18:1) | (R)-3-hydroxy-cis-vacc-11-enoyl-[acyl-carrier protein] -> H2O + trans-3-cis-11-vacceoyl-[acyl-carrier protein] | cytosol | 4.2.1.59, 4.2.1.58, 4.2.1.60, 4.2.1.61 | KDHFCO_02870 or KDHFCO_09235 | -
enoyl-[acyl-carrier-protein] reductase (NADH) (n-C18:1) | H+ + NADH + trans-3-cis-11-vacceoyl-[acyl-carrier protein] <-> NAD + Octadecenoyl-ACP | cytosol | 1.3.1.9 | KDHFCO_02875 | -